Vitamin B6 metabolism in an organism or community that the file does not name
Subsystem of S97_minglc_871_04-11-2021 (andreas-wagner-uzh/community-assembly-2022), a genome-scale metabolic model of an organism or community that the file does not name. It holds 3 reactions.
The model file names no subsystems; reactions are grouped by the subsystem or pathway that their identifiers have in BiGG, VMH, KEGG or MetaCyc, so a group may be only a fragment of its pathway.

- NAD + 4-(Phosphonooxy)-threonine → NADH + H+ + 2-Amino-3-oxo-4-phosphonooxybutyrate in the cytosol. NAD-dependent threonine 4-phosphate dehydrogenase, no gene assigned.
- H2O + O2 + pyam5p → NH3 + Pyridoxal phosphate + H2O2 in the cytosol. Pyridoxamine-5'-phosphate:oxygen oxidoreductase (deaminating), no gene assigned.
- 2-Oxoglutarate + pyam5p ⇌ Pyridoxal phosphate + glu-D in the cytosol. Pyridoxamine-5'-phosphate:2-oxoglutarate aminotransferase, no gene assigned.